Reactions with no subsystem in Homo sapiens (part 26 of 108)
Subsystem of ecHuman-integrated (HanhanXioyoge/ECOMAP), a genome-scale metabolic model of Homo sapiens. It holds 26638 reactions and 2328 genes.

6068. L-asparagine amidohydrolase, EC 3.5.1.1, 3.5.1.38
   asparagine + H2O => aspartate + H+ + NH3  (cytosol)
   Genes: ASPG

6069. carbamoyl-phosphate:L-aspartate carbamoyltransferase (reversible), EC 2.1.3.2
   aspartate + carbamoyl-phosphate => H+ + N-carbamoyl-L-aspartate + Pi  (cytosol)
   Genes: CAD

6070. carbamoyl-phosphate:L-aspartate carbamoyltransferase, EC 2.1.3.2
   H+ + N-carbamoyl-L-aspartate + Pi => aspartate + carbamoyl-phosphate  (cytosol)
   Genes: CAD

6071. L-aspartate 1-carboxy-lyase (beta-alanine-forming), EC 4.1.1.11, 4.1.1.15
   aspartate + H+ => beta-alanine + CO2  (cytosol)
   Genes: GAD1

6072. L-aspartate 1-carboxy-lyase (beta-alanine-forming), EC 4.1.1.11, 4.1.1.15
   aspartate + H+ => beta-alanine + CO2  (cytosol)
   Genes: GAD2

6073. L-Aspartate:tRNA(Asp) ligase (AMP-forming), EC 6.1.1.12
   aspartate + ATP + tRNA(asp) => AMP + L-aspartyl-tRNA(asp) + PPi  (cytosol)
   Genes: DARS1

6074. MAR05158
   303 ATP + 5 glycyl-tRNA(gly) + 304 H2O + 7 L-alanyl-tRNA(ala) + 2 L-arginyl-tRNA(arg) + L-asparaginyl-tRNA(asn) + 4 L-aspartyl-tRNA(asp) + 8 L-glutaminyl-tRNA(gln) + 8 L-glutamyl-tRNA(glu) + L-isoleucyl-tRNA(ile) + 15 L-leucyl-tRNA(leu) + 6 L-lysyl-tRNA(lys) + 3 L-methionyl-tRNA(met) + 4 L-phenylalanyl-tRNA(phe) + 5 L-prolyl-tRNA(pro) + 9 L-seryl-tRNA(ser) + 10 L-threonyl-tRNA(thr) + L-tryptophanyl-tRNA(trp) + 5 L-tyrosyl-tRNA(tyr) + 7 L-valyl-tRNA(val) => 303 ADP + apoC2 + 400 H+ + 303 Pi + 7 tRNA(ala) + 2 tRNA(arg) + tRNA(asn) + 4 tRNA(asp) + 8 tRNA(gln) + 8 tRNA(glu) + 5 tRNA(gly) + tRNA(ile) + 15 tRNA(leu) + 6 tRNA(lys) + 3 tRNA(met) + 4 tRNA(phe) + 5 tRNA(pro) + 9 tRNA(ser) + 10 tRNA(thr) + tRNA(trp) + 5 tRNA(tyr) + 7 tRNA(val)  (cytosol)
   Genes: APOC2

6075. MAR05269
   apoC2 + 100 ATP + 200 H2O => 100 ADP + 7 alanine + 2 arginine + asparagine + 4 aspartate + 8 glutamate + 8 glutamine + 5 glycine + 104 H+ + isoleucine + 15 leucine + 6 lysine + 3 methionine + 4 phenylalanine + 100 Pi + 5 proline + 9 serine + 10 threonine + tryptophan + 5 tyrosine + 7 valine  (cytosol)

6076. Metabolism (Formation/Degradation) of AsnCysCys (reversible)
   asparagine + 2 cysteine => 2 H2O + Asparaginyl-Cysteinyl-Cysteine  (cytosol)

6077. Metabolism (Formation/Degradation) of AsnCysCys
   2 H2O + Asparaginyl-Cysteinyl-Cysteine => asparagine + 2 cysteine  (cytosol)

6078. Metabolism (Formation/Degradation) of AsnMetPro (reversible)
   asparagine + methionine + proline => 2 H2O + Asparaginyl-Methionyl-Proline  (cytosol)

6079. Metabolism (Formation/Degradation) of AsnMetPro
   2 H2O + Asparaginyl-Methionyl-Proline => asparagine + methionine + proline  (cytosol)

6080. Metabolism (Formation/Degradation) of AsnPheAsp (reversible)
   asparagine + aspartate + phenylalanine => 2 H2O + Asparaginyl-Phenylalanyl-Aspartate  (cytosol)

6081. Metabolism (Formation/Degradation) of AsnPheAsp
   2 H2O + Asparaginyl-Phenylalanyl-Aspartate => asparagine + aspartate + phenylalanine  (cytosol)

6082. Metabolism (Formation/Degradation) of AsnPheCys (reversible)
   asparagine + cysteine + phenylalanine => 2 H2O + Asparaginyl-Phenylalanyl-Cysteine  (cytosol)

6083. Metabolism (Formation/Degradation) of AsnPheCys
   2 H2O + Asparaginyl-Phenylalanyl-Cysteine => asparagine + cysteine + phenylalanine  (cytosol)

6084. Metabolism (Formation/Degradation) of AsnTyrGly (reversible)
   asparagine + glycine + tyrosine => 2 H2O + Asparaginyl-Tyrosyl-Glycine  (cytosol)

6085. Metabolism (Formation/Degradation) of AsnTyrGly
   2 H2O + Asparaginyl-Tyrosyl-Glycine => asparagine + glycine + tyrosine  (cytosol)

6086. Metabolism (Formation/Degradation) of AsnTyrPhe (reversible)
   asparagine + phenylalanine + tyrosine => 2 H2O + Asparaginyl-Tyrosyl-Phenylalanine  (cytosol)

6087. Metabolism (Formation/Degradation) of AsnTyrPhe
   2 H2O + Asparaginyl-Tyrosyl-Phenylalanine => asparagine + phenylalanine + tyrosine  (cytosol)

6088. Metabolism (Formation/Degradation) of AsnTyrThr (reversible)
   asparagine + threonine + tyrosine => 2 H2O + Asparaginyl-Tyrosyl-Threonine  (cytosol)

6089. Metabolism (Formation/Degradation) of AsnTyrThr
   2 H2O + Asparaginyl-Tyrosyl-Threonine => asparagine + threonine + tyrosine  (cytosol)

6090. Metabolism (Formation/Degradation) of AspValAsn (reversible)
   asparagine + aspartate + valine => 2 H2O + Aspartyl-Valyl-Asparagine  (cytosol)

6091. Metabolism (Formation/Degradation) of AspValAsn
   2 H2O + Aspartyl-Valyl-Asparagine => asparagine + aspartate + valine  (cytosol)

6092. Metabolism (Formation/Degradation) of CysAsnMet (reversible)
   asparagine + cysteine + methionine => 2 H2O + Cystyl-Asparaginyl-Methionine  (cytosol)

6093. Metabolism (Formation/Degradation) of CysAsnMet
   2 H2O + Cystyl-Asparaginyl-Methionine => asparagine + cysteine + methionine  (cytosol)

6094. Metabolism (Formation/Degradation) of CysTyrAsn (reversible)
   asparagine + cysteine + tyrosine => 2 H2O + Cystyl-Tyrosyl-Asparagine  (cytosol)

6095. Metabolism (Formation/Degradation) of CysTyrAsn
   2 H2O + Cystyl-Tyrosyl-Asparagine => asparagine + cysteine + tyrosine  (cytosol)

6096. Metabolism (Formation/Degradation) of GlnAsnGln (reversible)
   asparagine + 2 glutamine => 2 H2O + Glutaminyl-Asparaginyl-Glutamine  (cytosol)

6097. Metabolism (Formation/Degradation) of GlnAsnGln
   2 H2O + Glutaminyl-Asparaginyl-Glutamine => asparagine + 2 glutamine  (cytosol)

6098. Metabolism (Formation/Degradation) of GluAsnLeu (reversible)
   asparagine + glutamate + leucine => 2 H2O + Glutaminyl-Asparaginyl-Leucine  (cytosol)

6099. Metabolism (Formation/Degradation) of GluAsnLeu
   2 H2O + Glutaminyl-Asparaginyl-Leucine => asparagine + glutamate + leucine  (cytosol)

6100. Metabolism (Formation/Degradation) of GlyHisAsn (reversible)
   asparagine + glycine + histidine => 2 H2O + Glycyl-Histidyl-Asparagine  (cytosol)

6101. Metabolism (Formation/Degradation) of GlyHisAsn
   2 H2O + Glycyl-Histidyl-Asparagine => asparagine + glycine + histidine  (cytosol)

6102. Metabolism (Formation/Degradation) of IleAsnHis (reversible)
   asparagine + histidine + isoleucine => 2 H2O + Isoleucyl-Asparaginyl-Histidine  (cytosol)

6103. Metabolism (Formation/Degradation) of IleAsnHis
   2 H2O + Isoleucyl-Asparaginyl-Histidine => asparagine + histidine + isoleucine  (cytosol)

6104. Metabolism (Formation/Degradation) of LeuAsnAsp (reversible)
   asparagine + aspartate + leucine => 2 H2O + Leucyl-Asparaginyl-Aspartate  (cytosol)

6105. Metabolism (Formation/Degradation) of LeuAsnAsp
   2 H2O + Leucyl-Asparaginyl-Aspartate => asparagine + aspartate + leucine  (cytosol)

6106. Metabolism (Formation/Degradation) of MetAsnTyr (reversible)
   asparagine + methionine + tyrosine => 2 H2O + Methionyl-Asparaginyl-Tyrosine  (cytosol)

6107. Metabolism (Formation/Degradation) of MetAsnTyr
   2 H2O + Methionyl-Asparaginyl-Tyrosine => asparagine + methionine + tyrosine  (cytosol)

6108. Metabolism (Formation/Degradation) of PheAsnMet (reversible)
   asparagine + methionine + phenylalanine => 2 H2O + Phenylalanyl-Asparaginyl-Methionine  (cytosol)

6109. Metabolism (Formation/Degradation) of PheAsnMet
   2 H2O + Phenylalanyl-Asparaginyl-Methionine => asparagine + methionine + phenylalanine  (cytosol)

6110. Metabolism (Formation/Degradation) of PhePheAsn (reversible)
   asparagine + 2 phenylalanine => 2 H2O + Phenylalanyl-Phenylalaninyl-Asparagine  (cytosol)

6111. Metabolism (Formation/Degradation) of PhePheAsn
   2 H2O + Phenylalanyl-Phenylalaninyl-Asparagine => asparagine + 2 phenylalanine  (cytosol)

6112. Metabolism (Formation/Degradation) of ProAsnCys (reversible)
   asparagine + cysteine + proline => 2 H2O + Prolyl-Asparaginyl-Cysteine  (cytosol)

6113. Metabolism (Formation/Degradation) of ProAsnCys
   2 H2O + Prolyl-Asparaginyl-Cysteine => asparagine + cysteine + proline  (cytosol)

6114. Metabolism (Formation/Degradation) of ThrAsnTyr (reversible)
   asparagine + threonine + tyrosine => 2 H2O + Threonyl-Asparaginyl-Tyrosine  (cytosol)

6115. Metabolism (Formation/Degradation) of ThrAsnTyr
   2 H2O + Threonyl-Asparaginyl-Tyrosine => asparagine + threonine + tyrosine  (cytosol)

6116. Metabolism (Formation/Degradation) of ValHisAsn (reversible)
   asparagine + histidine + valine => 2 H2O + Valyl-Histidyl-Asparagine  (cytosol)

6117. Metabolism (Formation/Degradation) of ValHisAsn
   2 H2O + Valyl-Histidyl-Asparagine => asparagine + histidine + valine  (cytosol)

6118. L-Histidine:tRNA(His) ligase (AMP-forming), EC 6.1.1.21
   ATP + histidine + tRNA(his) => AMP + L-histidyl-tRNA(his) + PPi  (cytosol)
   Genes: HARS1

6119. MAR05159
   297 ATP + 3 glycyl-tRNA(gly) + 298 H2O + 15 L-alanyl-tRNA(ala) + 4 L-arginyl-tRNA(arg) + 7 L-aspartyl-tRNA(asp) + 6 L-glutaminyl-tRNA(gln) + 5 L-glutamyl-tRNA(glu) + L-histidyl-tRNA(his) + 11 L-leucyl-tRNA(leu) + 6 L-lysyl-tRNA(lys) + 3 L-methionyl-tRNA(met) + 4 L-phenylalanyl-tRNA(phe) + 3 L-prolyl-tRNA(pro) + 12 L-seryl-tRNA(ser) + 5 L-threonyl-tRNA(thr) + 3 L-tryptophanyl-tRNA(trp) + 2 L-tyrosyl-tRNA(tyr) + 9 L-valyl-tRNA(val) => 297 ADP + apoC3 + 394 H+ + 297 Pi + 15 tRNA(ala) + 4 tRNA(arg) + 7 tRNA(asp) + 6 tRNA(gln) + 5 tRNA(glu) + 3 tRNA(gly) + tRNA(his) + 11 tRNA(leu) + 6 tRNA(lys) + 3 tRNA(met) + 4 tRNA(phe) + 3 tRNA(pro) + 12 tRNA(ser) + 5 tRNA(thr) + 3 tRNA(trp) + 2 tRNA(tyr) + 9 tRNA(val)  (cytosol)
   Genes: APOC3

6120. MAR05270
   apoC3 + 98 ATP + 196 H2O => 98 ADP + 15 alanine + 4 arginine + 7 aspartate + 5 glutamate + 6 glutamine + 3 glycine + 100 H+ + histidine + 11 leucine + 6 lysine + 3 methionine + 4 phenylalanine + 98 Pi + 3 proline + 12 serine + 5 threonine + 3 tryptophan + 2 tyrosine + 9 valine  (cytosol)

6121. Metabolism (Formation/Degradation) of AspGlu (reversible)
   aspartate + glutamate => H2O + Aspartyl-Glutamate  (cytosol)

6122. Metabolism (Formation/Degradation) of AspGlu
   H2O + Aspartyl-Glutamate => aspartate + glutamate  (cytosol)

6123. Metabolism (Formation/Degradation) of AspGluPro (reversible)
   aspartate + glutamate + proline => 2 H2O + Aspartyl-Glutamyl-Proline  (cytosol)

6124. Metabolism (Formation/Degradation) of AspGluPro
   2 H2O + Aspartyl-Glutamyl-Proline => aspartate + glutamate + proline  (cytosol)

6125. Metabolism (Formation/Degradation) of AspGluTrp (reversible)
   aspartate + glutamate + tryptophan => 2 H2O + Aspartyl-Glutamyl-Tryptophan  (cytosol)

6126. Metabolism (Formation/Degradation) of AspGluTrp
   2 H2O + Aspartyl-Glutamyl-Tryptophan => aspartate + glutamate + tryptophan  (cytosol)

6127. Metabolism (Formation/Degradation) of AspHisCys (reversible)
   aspartate + cysteine + histidine => 2 H2O + Aspartyl-Histidyl-Cysteine  (cytosol)

6128. Metabolism (Formation/Degradation) of AspHisCys
   2 H2O + Aspartyl-Histidyl-Cysteine => aspartate + cysteine + histidine  (cytosol)

6129. Metabolism (Formation/Degradation) of AspHisPro (reversible)
   aspartate + histidine + proline => 2 H2O + Aspartyl-Histidyl-Proline  (cytosol)

6130. Metabolism (Formation/Degradation) of AspHisPro
   2 H2O + Aspartyl-Histidyl-Proline => aspartate + histidine + proline  (cytosol)

6131. Metabolism (Formation/Degradation) of AspLysGlu (reversible)
   aspartate + glutamate + lysine => 2 H2O + Aspartyl-Lysyl-Glutamate  (cytosol)

6132. Metabolism (Formation/Degradation) of AspLysGlu
   2 H2O + Aspartyl-Lysyl-Glutamate => aspartate + glutamate + lysine  (cytosol)

6133. Metabolism (Formation/Degradation) of AspLysHis (reversible)
   aspartate + histidine + lysine => 2 H2O + Aspartyl-Lysyl-Histidine  (cytosol)

6134. Metabolism (Formation/Degradation) of AspLysHis
   2 H2O + Aspartyl-Lysyl-Histidine => aspartate + histidine + lysine  (cytosol)

6135. Metabolism (Formation/Degradation) of AspMetAsp (reversible)
   2 aspartate + methionine => 2 H2O + Aspartyl-Methionyl-Aspartate  (cytosol)

6136. Metabolism (Formation/Degradation) of AspMetAsp
   2 H2O + Aspartyl-Methionyl-Aspartate => 2 aspartate + methionine  (cytosol)

6137. Metabolism (Formation/Degradation) of AspProLys (reversible)
   aspartate + lysine + proline => 2 H2O + Aspartyl-Prolyl-Lysine  (cytosol)

6138. Metabolism (Formation/Degradation) of AspProLys
   2 H2O + Aspartyl-Prolyl-Lysine => aspartate + lysine + proline  (cytosol)

6139. Metabolism (Formation/Degradation) of CysAspPhe (reversible)
   aspartate + cysteine + phenylalanine => 2 H2O + Cystyl-Aspartyl-Phenylalanine  (cytosol)

6140. Metabolism (Formation/Degradation) of CysAspPhe
   2 H2O + Cystyl-Aspartyl-Phenylalanine => aspartate + cysteine + phenylalanine  (cytosol)

6141. Metabolism (Formation/Degradation) of HisAsp (reversible)
   aspartate + histidine => H2O + Histidyl-Aspartate  (cytosol)

6142. Metabolism (Formation/Degradation) of HisAsp
   H2O + Histidyl-Aspartate => aspartate + histidine  (cytosol)

6143. Metabolism (Formation/Degradation) of IleAsp (reversible)
   aspartate + isoleucine => H2O + Isolecyl-Aspartate  (cytosol)

6144. Metabolism (Formation/Degradation) of IleAsp
   H2O + Isolecyl-Aspartate => aspartate + isoleucine  (cytosol)

6145. Metabolism (Formation/Degradation) of LeuAspLys (reversible)
   aspartate + leucine + lysine => 2 H2O + Leucyl-Aspartyl-Lysine  (cytosol)

6146. Metabolism (Formation/Degradation) of LeuAspLys
   2 H2O + Leucyl-Aspartyl-Lysine => aspartate + leucine + lysine  (cytosol)

6147. Metabolism (Formation/Degradation) of PheAsp (reversible)
   aspartate + phenylalanine => H2O + Phenylalanyl-Aspartate  (cytosol)

6148. Metabolism (Formation/Degradation) of PheAsp
   H2O + Phenylalanyl-Aspartate => aspartate + phenylalanine  (cytosol)

6149. Metabolism (Formation/Degradation) of PheLeuAsp (reversible)
   aspartate + leucine + phenylalanine => 2 H2O + Phenylalanyl-Leucyl-Aspartate  (cytosol)

6150. Metabolism (Formation/Degradation) of PheLeuAsp
   2 H2O + Phenylalanyl-Leucyl-Aspartate => aspartate + leucine + phenylalanine  (cytosol)

6151. Metabolism (Formation/Degradation) of TrpAspAsp (reversible)
   2 aspartate + tryptophan => 2 H2O + Tryptophanyl-Aspartyl-Aspartate  (cytosol)

6152. Metabolism (Formation/Degradation) of TrpAspAsp
   2 H2O + Tryptophanyl-Aspartyl-Aspartate => 2 aspartate + tryptophan  (cytosol)

6153. Metabolism (Formation/Degradation) of TrpValAsp (reversible)
   aspartate + tryptophan + valine => 2 H2O + Tryptophanyl-Valyl-Aspartate  (cytosol)

6154. Metabolism (Formation/Degradation) of TrpValAsp
   2 H2O + Tryptophanyl-Valyl-Aspartate => aspartate + tryptophan + valine  (cytosol)

6155. Metabolism (Formation/Degradation) of TrpGlyAsp (reversible)
   aspartate + glycine + tryptophan => 2 H2O + Tryptophanyl-Glycyl-Aspartate  (cytosol)

6156. Metabolism (Formation/Degradation) of TrpGlyAsp
   2 H2O + Tryptophanyl-Glycyl-Aspartate => aspartate + glycine + tryptophan  (cytosol)

6157. Choloyl-CoA:glycine N-choloyltransferase, EC 2.3.1.65
   choloyl-CoA + glycine => CoA + glycocholate  (cytosol)
   Genes: BAAT

6158. Glycocholic acid sulfotransferase, EC 2.8.2.14
   glycocholate + PAPS => H+ + PAP + Glycocholic acid 3-sulfate  (cytosol)
   Genes: SULT2A1

6159. Glycodeoxycholate amidohydrolase, EC 3.5.1.24
   3alpha,12alpha-dihydroxy-5beta-cholanate + glycine + H+ => glycodeoxycholate + H2O  (cytosol)

6160. Glycodeoxycholate amidohydrolase (reversible), EC 3.5.1.24
   glycodeoxycholate + H2O => 3alpha,12alpha-dihydroxy-5beta-cholanate + glycine + H+  (cytosol)

6161. MAR01832_EXP_1, EC 6.2.1.7
   3alpha,12alpha-dihydroxy-5beta-cholanate + ATP + CoA => AMP + deoxycholoyl-CoA + PPi  (cytosol)
   Genes: SLC27A5

6162. (reversible), EC 2.3.1.65
   deoxycholoyl-CoA + taurine => CoA + H+ + taurodeoxycholate  (cytosol)
   Genes: BAAT

6163. MAR01835, EC 2.3.1.65
   CoA + H+ + taurodeoxycholate => deoxycholoyl-CoA + taurine  (cytosol)
   Genes: BAAT

6164. MAR10069
   deoxycholoyl-CoA + glycine => CoA + glycodeoxycholate  (cytosol)

6165. Glycodeoxycholic acid sulfotransferase, EC 2.8.2.14
   glycodeoxycholate + PAPS => H+ + PAP + Glycodeoxycholic acid 3-sulfate  (cytosol)
   Genes: SULT2A1

6166. MAR01841, EC 6.2.1.-, 2.3.1.65
   ATP + lithocholate + taurine => AMP + H+ + PPi + taurolithocholate  (cytosol)
   Genes: BAAT

6167. hypotaurine:NAD+ oxidoreductase, EC 1.8.1.3
   H+ + NADH + taurine => H2O + hypotaurine + NAD+  (cytosol) Closed in the default model.

6168. MAR13083
   H+ + hypotaurine + NADH + O2 => H2O + NAD+ + taurine  (cytosol)
   Genes: FMO1

6169. MAR10093
   taurine + alpha-muricholoyl-CoA => CoA + H+ + tauro-alpha-muricholic acid  (cytosol)

6170. MAR10096
   taurine + beta-muricholoyl-CoA => CoA + H+ + tauro-beta-muricholic acid  (cytosol)

6171. MAR10099
   taurine + omega-muricholoyl-CoA => CoA + H+ + tauro-omega-muricholic acid  (cytosol)

6172. MAR10107
   taurine + hyocholoyl-CoA => CoA + H+ + taurohyocholic acid  (cytosol)

6173. MAR10113
   taurine + dehydrocholoyl-CoA => CoA + H+ + taurodehydrocholic acid  (cytosol)

6174. MAR10123
   taurine + hyodeoxycholoyl-CoA => CoA + H+ + tauro-hyodeoxycholic acid  (cytosol)

6175. taurine conjugation of S-ibuprofen
   taurine + ibuprofen-CoA-S form => CoA + H+ + taurine conjugate of S-ibuprofen  (cytosol)

6176. Taurodeoxycholic acid sulfotransferase, EC 2.8.2.14
   PAPS + taurodeoxycholate => H+ + PAP + Taurodeoxycholic acid 3-sulfate  (cytosol)
   Genes: SULT2A1

6177. MAR01832_EXP_2, EC 6.2.1.7
   3alpha,12alpha-dihydroxy-5beta-cholanate + ATP + CoA => AMP + deoxycholoyl-CoA + PPi  (cytosol)
   Genes: SLC27A2

6178. 3-dehydro-deoxycholic acid formation, EC 1.14.13.97
   3alpha,12alpha-dihydroxy-5beta-cholanate + H+ + NADPH + O2 => 2 H2O + NADP+ + 3-dehydro-Deoxycholate  (cytosol)
   Genes: CYP3A4

6179. UDP-Glucuronosyltransferase (UGT) cytosolic (deoxycholic acid), EC 2.4.1.17
   3alpha,12alpha-dihydroxy-5beta-cholanate + UDP-glucuronate => UDP + Deoxycholic acid-24glucuronide, CDA-24G  (cytosol)
   Genes: UGT2B7

6180. UDP-Glucuronosyltransferase (UGT) cytosolic (deoxycholic acid), EC 2.4.1.17
   3alpha,12alpha-dihydroxy-5beta-cholanate + UDP-glucuronate => UDP + Deoxycholic acid-24glucuronide, CDA-24G  (cytosol)
   Genes: UGT2A1

6181. UDP-Glucuronosyltransferase (UGT) cytosolic (deoxycholic acid), EC 2.4.1.17
   3alpha,12alpha-dihydroxy-5beta-cholanate + UDP-glucuronate => UDP + Deoxycholic acid-3glucuronide, CDA-3G  (cytosol)
   Genes: UGT2B7

6182. UDP-Glucuronosyltransferase (UGT) cytosolic (deoxycholic acid), EC 2.4.1.17
   3alpha,12alpha-dihydroxy-5beta-cholanate + UDP-glucuronate => UDP + Deoxycholic acid-3glucuronide, CDA-3G  (cytosol)
   Genes: UGT2A1

6183. Deoxycholic acid sulfotransferase, EC 2.8.2.14
   3alpha,12alpha-dihydroxy-5beta-cholanate + PAPS => H+ + PAP + Deoxycholic acid 3-sulfate  (cytosol)
   Genes: SULT2A1

6184. MAR01844, EC 6.2.1.-, 2.3.1.65
   ATP + glycine + lithocholate => AMP + glycolithocholate + H+ + PPi  (cytosol)
   Genes: BAAT

6185. S-Adenosyl-L-methionine:glycine N-methyltransferase, EC 2.1.1.20
   glycine + SAM => H+ + SAH + sarcosine  (cytosol)
   Genes: GNMT

6186. N,N-dimethylglycine,5,6,7,8-tetrahydrofolate:electron-transferflavoprotein oxidoreductase (demethylating,5,10-methylenetetrahydrofolate-forming), EC 1.5.8.4
   formaldehyde + H+ + NADPH + sarcosine => dimethylglycine + H2O + NADP+  (cytosol)
   Genes: PDPR

6187. N,N-dimethylglycine,5,6,7,8-tetrahydrofolate:electron-transferflavoprotein oxidoreductase (demethylating,5,10-methylenetetrahydrofolate-forming) (reversible), EC 1.5.8.4
   dimethylglycine + H2O + NADP+ => formaldehyde + H+ + NADPH + sarcosine  (cytosol)
   Genes: DMGDH

6188. (reversible)
   formaldehyde + serotonin => 6-hydroxy-1,2,3,4-tetrahydro-beta-carboline + H2O  (cytosol)

6189. MAR04554
   6-hydroxy-1,2,3,4-tetrahydro-beta-carboline + H2O => formaldehyde + serotonin  (cytosol)

6190. N,N-dimethylglycine,5,6,7,8-tetrahydrofolate:electron-transferflavoprotein oxidoreductase (demethylating,5,10-methylenetetrahydrofolate-forming), EC 1.5.8.4
   formaldehyde + H+ + NADPH + sarcosine => dimethylglycine + H2O + NADP+  (cytosol)
   Genes: DMGDH

6191. S-adenosyl-L-methionine:sarcosine N-methyltransferase, EC 1.5.8.4
   dimethylglycine + H+ + SAH => SAM + sarcosine  (cytosol)
   Genes: SARDH

6192. Hydrolysis of Glycylsarcosine for Uptake (reversible)
   glycine + sarcosine => H2O + Glycylsarcosine  (cytosol)
   Genes: TPP1

6193. Hydrolysis of Glycylsarcosine for Uptake
   H2O + Glycylsarcosine => glycine + sarcosine  (cytosol)
   Genes: TPP1

6194. 5-Phospho-D-ribosylamine:glycine ligase (ADP-forming), EC 6.3.4.13
   5-phosphoribosylamine + ATP + glycine => ADP + GAR + H+ + Pi  (cytosol)
   Genes: GART

6195. glycine:tRNA(Gly) ligase (AMP-forming), EC 6.1.1.14
   ATP + glycine + tRNA(gly) => AMP + glycyl-tRNA(gly) + PPi  (cytosol)
   Genes: GARS1

6196. MAR05160
   8022 ATP + 262 glycyl-tRNA(gly) + 8023 H2O + 134 L-alanyl-tRNA(ala) + 134 L-arginyl-tRNA(arg) + 138 L-asparaginyl-tRNA(asn) + 176 L-aspartyl-tRNA(asp) + 48 L-cysteinyl-tRNA(cys) + 110 L-glutaminyl-tRNA(gln) + 186 L-glutamyl-tRNA(glu) + 62 L-histidyl-tRNA(his) + 104 L-isoleucyl-tRNA(ile) + 166 L-leucyl-tRNA(leu) + 154 L-lysyl-tRNA(lys) + 48 L-methionyl-tRNA(met) + 98 L-phenylalanyl-tRNA(phe) + 114 L-prolyl-tRNA(pro) + 278 L-seryl-tRNA(ser) + 182 L-threonyl-tRNA(thr) + 60 L-tryptophanyl-tRNA(trp) + 98 L-tyrosyl-tRNA(tyr) + 122 L-valyl-tRNA(val) => 8022 ADP + fibrinogen + 10622 H+ + 8022 Pi + 134 tRNA(ala) + 134 tRNA(arg) + 138 tRNA(asn) + 176 tRNA(asp) + 48 tRNA(cys) + 110 tRNA(gln) + 186 tRNA(glu) + 262 tRNA(gly) + 62 tRNA(his) + 104 tRNA(ile) + 166 tRNA(leu) + 154 tRNA(lys) + 48 tRNA(met) + 98 tRNA(phe) + 114 tRNA(pro) + 278 tRNA(ser) + 182 tRNA(thr) + 60 tRNA(trp) + 98 tRNA(tyr) + 122 tRNA(val)  (cytosol)
   Genes: FGA

6197. MAR05271
   2673 ATP + fibrinogen + 5346 H2O => 2673 ADP + 134 alanine + 134 arginine + 138 asparagine + 176 aspartate + 48 cysteine + 186 glutamate + 110 glutamine + 262 glycine + 2747 H+ + 62 histidine + 104 isoleucine + 166 leucine + 154 lysine + 48 methionine + 98 phenylalanine + 2673 Pi + 114 proline + 278 serine + 182 threonine + 60 tryptophan + 98 tyrosine + 122 valine  (cytosol)

6198. Metabolism (Formation/Degradation) of CysCys (reversible)
   2 cysteine => H2O + Cystyl-Cysteine  (cytosol)

6199. Metabolism (Formation/Degradation) of CysCys
   H2O + Cystyl-Cysteine => 2 cysteine  (cytosol)

6200. Metabolism (Formation/Degradation) of CysGlnMet (reversible)
   cysteine + glutamine + methionine => 2 H2O + Cystyl-Glutaminyl-Methionine  (cytosol)

6201. Metabolism (Formation/Degradation) of CysGlnMet
   2 H2O + Cystyl-Glutaminyl-Methionine => cysteine + glutamine + methionine  (cytosol)

6202. Metabolism (Formation/Degradation) of CysGluHis (reversible)
   cysteine + glutamate + histidine => 2 H2O + Cystyl-Glutamyl-Histidine  (cytosol)

6203. Metabolism (Formation/Degradation) of CysGluHis
   2 H2O + Cystyl-Glutamyl-Histidine => cysteine + glutamate + histidine  (cytosol)

6204. Metabolism (Formation/Degradation) of CysGluTrp (reversible)
   cysteine + glutamate + tryptophan => 2 H2O + Cystyl-Glutamyl-Tryptophan  (cytosol)

6205. Metabolism (Formation/Degradation) of CysGluTrp
   2 H2O + Cystyl-Glutamyl-Tryptophan => cysteine + glutamate + tryptophan  (cytosol)

6206. Metabolism (Formation/Degradation) of CysLeuThr (reversible)
   cysteine + leucine + threonine => 2 H2O + Cystyl-Leucyl-Threonine  (cytosol)

6207. Metabolism (Formation/Degradation) of CysLeuThr
   2 H2O + Cystyl-Leucyl-Threonine => cysteine + leucine + threonine  (cytosol)

6208. Metabolism (Formation/Degradation) of CysSerMet (reversible)
   cysteine + methionine + serine => 2 H2O + Cystyl-Seryl-Methionine  (cytosol)

6209. Metabolism (Formation/Degradation) of CysSerMet
   2 H2O + Cystyl-Seryl-Methionine => cysteine + methionine + serine  (cytosol)

6210. Metabolism (Formation/Degradation) of GlyLysCys (reversible)
   cysteine + glycine + lysine => 2 H2O + Glycyl-Lysyl-Cysteine  (cytosol)

6211. Metabolism (Formation/Degradation) of GlyLysCys
   2 H2O + Glycyl-Lysyl-Cysteine => cysteine + glycine + lysine  (cytosol)

6212. Metabolism (Formation/Degradation) of HisCysCys (reversible)
   2 cysteine + histidine => 2 H2O + Histidyl-Cystyl-Cysteine  (cytosol)

6213. Metabolism (Formation/Degradation) of HisCysCys
   2 H2O + Histidyl-Cystyl-Cysteine => 2 cysteine + histidine  (cytosol)

6214. Metabolism (Formation/Degradation) of LysCysHis (reversible)
   cysteine + histidine + lysine => 2 H2O + Lysyl-Cysteinyl-Histidine  (cytosol)

6215. Metabolism (Formation/Degradation) of LysCysHis
   2 H2O + Lysyl-Cysteinyl-Histidine => cysteine + histidine + lysine  (cytosol)

6216. Metabolism (Formation/Degradation) of ProCys (reversible)
   cysteine + proline => H2O + Prolyl-Cysteine  (cytosol)

6217. Metabolism (Formation/Degradation) of ProCys
   H2O + Prolyl-Cysteine => cysteine + proline  (cytosol)

6218. Metabolism (Formation/Degradation) of TyrCysGly (reversible)
   cysteine + glycine + tyrosine => 2 H2O + Tyrosyl-Cysteinyl-Glycine  (cytosol)

6219. Metabolism (Formation/Degradation) of TyrCysGly
   2 H2O + Tyrosyl-Cysteinyl-Glycine => cysteine + glycine + tyrosine  (cytosol)

6220. Metabolism (Formation/Degradation) of TyrCysThr (reversible)
   cysteine + threonine + tyrosine => 2 H2O + Tyrosyl-Cysteinyl-Threonine  (cytosol)

6221. Metabolism (Formation/Degradation) of TyrCysThr
   2 H2O + Tyrosyl-Cysteinyl-Threonine => cysteine + threonine + tyrosine  (cytosol)

6222. Phosphopantothenate-Cysteine Ligase, EC 3.1.3.4
   ATP + cysteine + D-4-phosphopantothenate => (R)-4-phosphopantothenoyl-cysteine + AMP + H+ + PPi  (cytosol)
   Genes: PPCS

6223. ATP:pantothenate 4'-phosphotransferase, EC 2.7.1.33
   (R)-4-phosphopantothenoyl-cysteine + ADP + H+ => ATP + N-pantothenoylcysteine  (cytosol)
   Genes: PANK2

6224. ATP:pantothenate 4'-phosphotransferase (reversible), EC 2.7.1.33
   ATP + N-pantothenoylcysteine => (R)-4-phosphopantothenoyl-cysteine + ADP + H+  (cytosol)
   Genes: PANK3

6225. ATP:pantothenate 4'-phosphotransferase, EC 2.7.1.33
   (R)-4-phosphopantothenoyl-cysteine + ADP + H+ => ATP + N-pantothenoylcysteine  (cytosol)
   Genes: PANK1

6226. ATP:pantothenate 4'-phosphotransferase (reversible), EC 2.7.1.33
   ATP + N-pantothenoylcysteine => (R)-4-phosphopantothenoyl-cysteine + ADP + H+  (cytosol)
   Genes: PANK2

6227. ATP:pantothenate 4'-phosphotransferase (reversible), EC 2.7.1.33
   ATP + N-pantothenoylcysteine => (R)-4-phosphopantothenoyl-cysteine + ADP + H+  (cytosol)
   Genes: PANK1

6228. Dopamine-O-Quinone Cysteine Addition
   cysteine + dopamine-O-quinone => 5-S-Cysteinyldopamine  (cytosol)

6229. L-threonine acetaldehyde-lyase (glycine-forming)
   threonine => acetaldehyde + glycine  (cytosol)

6230. Hydrolysis of Glycylycine for Uptake (reversible)
   2 glycine => H2O + Glycyl-Glycine  (cytosol)
   Genes: CNDP2

6231. Hydrolysis of Glycylycine for Uptake
   H2O + Glycyl-Glycine => 2 glycine  (cytosol)
   Genes: CNDP2

6232. Hydrolysis of Glycylycine for Uptake (reversible)
   2 glycine => H2O + Glycyl-Glycine  (cytosol)
   Genes: CNDP1

6233. Hydrolysis of Glycylycine for Uptake
   H2O + Glycyl-Glycine => 2 glycine  (cytosol)
   Genes: CNDP1

6234. Hydrolysis of Glycylproline (reversible)
   glycine + proline => H2O + L-Prolinylglycine  (cytosol)
   Genes: PEPD

6235. Hydrolysis of Glycylproline
   H2O + L-Prolinylglycine => glycine + proline  (cytosol)
   Genes: PEPD

6236. (reversible)
   glycine + leukotriene E4 => H2O + LTD4  (cytosol)

6237. MAR08552
   H2O + LTD4 => glycine + leukotriene E4  (cytosol)

6238. phenylacetyl-CoA:glycine N-phenylacetyltransferase, EC 2.3.1.13
   glycine + phenylacetyl-CoA => CoA + H+ + phenylacetylglycine  (cytosol)
   Genes: GLYAT

6239. Hydrolysis of Leucylglycine (reversible)
   glycine + leucine => H2O + Leucyl-Glycine  (cytosol)

6240. Hydrolysis of Leucylglycine
   H2O + Leucyl-Glycine => glycine + leucine  (cytosol)

6241. Glycine N-Acyltransferase, Phenylacetate, EC 2.3.1.13
   glycine + phenylacetyl-CoA => CoA + H+ + Phenylacetylglycine_phacgly  (cytosol)

6242. MAR10108
   glycine + hyocholoyl-CoA => CoA + H+ + glycohyocholic acid  (cytosol)

6243. MAR10114
   glycine + dehydrocholoyl-CoA => CoA + H+ + glycodehydrocholic acid  (cytosol)

6244. MAR10124
   glycine + hyodeoxycholoyl-CoA => CoA + H+ + glycohyodeoxycholic acid  (cytosol)

6245. Metabolism (Formation/Degradation) of GlyHisLys (reversible)
   glycine + histidine + lysine => 2 H2O + Glycyl-Histidyl-Lysine  (cytosol)

6246. Metabolism (Formation/Degradation) of GlyHisLys
   2 H2O + Glycyl-Histidyl-Lysine => glycine + histidine + lysine  (cytosol)

6247. Metabolism (Formation/Degradation) of GlyLysPhe (reversible)
   glycine + lysine + phenylalanine => 2 H2O + Glycyl-Lysyl-Phenylalanine  (cytosol)

6248. Metabolism (Formation/Degradation) of GlyLysPhe
   2 H2O + Glycyl-Lysyl-Phenylalanine => glycine + lysine + phenylalanine  (cytosol)

6249. Metabolism (Formation/Degradation) of GlyTyrLys (reversible)
   glycine + lysine + tyrosine => 2 H2O + Glycyl-Tyrosyl-Lysine  (cytosol)

6250. Metabolism (Formation/Degradation) of GlyTyrLys
   2 H2O + Glycyl-Tyrosyl-Lysine => glycine + lysine + tyrosine  (cytosol)

6251. Metabolism (Formation/Degradation) of GlyValHis (reversible)
   glycine + histidine + valine => 2 H2O + Glycyl-Valyl-Histidine  (cytosol)

6252. Metabolism (Formation/Degradation) of GlyValHis
   2 H2O + Glycyl-Valyl-Histidine => glycine + histidine + valine  (cytosol)

6253. Metabolism (Formation/Degradation) of HisGlyLys (reversible)
   glycine + histidine + lysine => 2 H2O + Histidyl-Lysyl-Lysine  (cytosol)

6254. Metabolism (Formation/Degradation) of HisGlyLys
   2 H2O + Histidyl-Lysyl-Lysine => glycine + histidine + lysine  (cytosol)

6255. Metabolism (Formation/Degradation) of SerGlyGlu (reversible)
   glutamate + glycine + serine => 2 H2O + Seryl-Glycyl-Glutamate  (cytosol)

6256. Metabolism (Formation/Degradation) of SerGlyGlu
   2 H2O + Seryl-Glycyl-Glutamate => glutamate + glycine + serine  (cytosol)

6257. Metabolism (Formation/Degradation) of GlnProGlu (reversible)
   glutamate + glutamine + proline => 2 H2O + Glutaminyl-Prolyl-Glutamate  (cytosol)

6258. Metabolism (Formation/Degradation) of GlnProGlu
   2 H2O + Glutaminyl-Prolyl-Glutamate => glutamate + glutamine + proline  (cytosol)

6259. Metabolism (Formation/Degradation) of GlnTrpGlu (reversible)
   glutamate + glutamine + tryptophan => 2 H2O + Glutaminyl-Tryptophanyl-Glutamate  (cytosol)

6260. Metabolism (Formation/Degradation) of GlnTrpGlu
   2 H2O + Glutaminyl-Tryptophanyl-Glutamate => glutamate + glutamine + tryptophan  (cytosol)

6261. Metabolism (Formation/Degradation) of GluGlu (reversible)
   2 glutamate => H2O + Glutamyl-Glutamate  (cytosol)

6262. Metabolism (Formation/Degradation) of GluGlu
   H2O + Glutamyl-Glutamate => 2 glutamate  (cytosol)

6263. Metabolism (Formation/Degradation) of GluIleLys (reversible)
   glutamate + isoleucine + lysine => 2 H2O + Glutamyl-Isoleucyl-Lysine  (cytosol)

6264. Metabolism (Formation/Degradation) of GluIleLys
   2 H2O + Glutamyl-Isoleucyl-Lysine => glutamate + isoleucine + lysine  (cytosol)

6265. Metabolism (Formation/Degradation) of GluLeu (reversible)
   glutamate + leucine => H2O + Glutamyl-Leucine  (cytosol)

6266. Metabolism (Formation/Degradation) of GluLeu
   H2O + Glutamyl-Leucine => glutamate + leucine  (cytosol)

6267. Metabolism (Formation/Degradation) of GluMet (reversible)
   glutamate + methionine => H2O + Glutamyl-Methionine  (cytosol)

6268. Metabolism (Formation/Degradation) of GluMet
   H2O + Glutamyl-Methionine => glutamate + methionine  (cytosol)

6269. Metabolism (Formation/Degradation) of GluMetHis (reversible)
   glutamate + histidine + methionine => 2 H2O + Glutamyl-Methioninyl-Histidine  (cytosol)

6270. Metabolism (Formation/Degradation) of GluMetHis
   2 H2O + Glutamyl-Methioninyl-Histidine => glutamate + histidine + methionine  (cytosol)

6271. Metabolism (Formation/Degradation) of GluThr (reversible)
   glutamate + threonine => H2O + Glutamyl-Threonine  (cytosol)

6272. Metabolism (Formation/Degradation) of GluThr
   H2O + Glutamyl-Threonine => glutamate + threonine  (cytosol)

6273. Metabolism (Formation/Degradation) of GluThrLys (reversible)
   glutamate + lysine + threonine => 2 H2O + Glutamyl-Threonyl-Lysine  (cytosol)

6274. Metabolism (Formation/Degradation) of GluThrLys
   2 H2O + Glutamyl-Threonyl-Lysine => glutamate + lysine + threonine  (cytosol)

6275. Metabolism (Formation/Degradation) of HisGlu (reversible)
   glutamate + histidine => H2O + Histidyl-Glutamate  (cytosol)

6276. Metabolism (Formation/Degradation) of HisGlu
   H2O + Histidyl-Glutamate => glutamate + histidine  (cytosol)

6277. Metabolism (Formation/Degradation) of HisGluGln (reversible)
   glutamate + glutamine + histidine => 2 H2O + Histidyl-Glutamyl-Glutamine  (cytosol)

6278. Metabolism (Formation/Degradation) of HisGluGln
   2 H2O + Histidyl-Glutamyl-Glutamine => glutamate + glutamine + histidine  (cytosol)

6279. Metabolism (Formation/Degradation) of HisLysGlu (reversible)
   glutamate + histidine + lysine => 2 H2O + Histidyl-Lysyl-Glutamate  (cytosol)

6280. Metabolism (Formation/Degradation) of HisLysGlu
   2 H2O + Histidyl-Lysyl-Glutamate => glutamate + histidine + lysine  (cytosol)

6281. Metabolism (Formation/Degradation) of IleGlnGlu (reversible)
   glutamate + glutamine + isoleucine => 2 H2O + Isolecyl-Glutaminyl-Glutamate  (cytosol)

6282. Metabolism (Formation/Degradation) of IleGlnGlu
   2 H2O + Isolecyl-Glutaminyl-Glutamate => glutamate + glutamine + isoleucine  (cytosol)

6283. Metabolism (Formation/Degradation) of LysGluGlu (reversible)
   2 glutamate + lysine => 2 H2O + Lysyl-Glutamyl-Glutamate  (cytosol)

6284. Metabolism (Formation/Degradation) of LysGluGlu
   2 H2O + Lysyl-Glutamyl-Glutamate => 2 glutamate + lysine  (cytosol)

6285. Metabolism (Formation/Degradation) of ProGluLys (reversible)
   glutamate + lysine + proline => 2 H2O + Prolyl-Glutamatsyl-Lysine  (cytosol)

6286. Metabolism (Formation/Degradation) of ProGluLys
   2 H2O + Prolyl-Glutamatsyl-Lysine => glutamate + lysine + proline  (cytosol)

6287. Metabolism (Formation/Degradation) of ThrGlnGlu (reversible)
   glutamate + glutamine + threonine => 2 H2O + Threonyl-Glutaminyl-Glutamate  (cytosol)

6288. Metabolism (Formation/Degradation) of ThrGlnGlu
   2 H2O + Threonyl-Glutaminyl-Glutamate => glutamate + glutamine + threonine  (cytosol)

6289. Metabolism (Formation/Degradation) of TrpGluGly (reversible)
   glutamate + glycine + tryptophan => 2 H2O + Tryptophanyl-Glutamyl-Glycine  (cytosol)

6290. Metabolism (Formation/Degradation) of TrpGluGly
   2 H2O + Tryptophanyl-Glutamyl-Glycine => glutamate + glycine + tryptophan  (cytosol)

6291. Metabolism (Formation/Degradation) of TrpGluLeu (reversible)
   glutamate + leucine + tryptophan => 2 H2O + Tryptophanyl-Glutamyl-Leucine  (cytosol)

6292. Metabolism (Formation/Degradation) of TrpGluLeu
   2 H2O + Tryptophanyl-Glutamyl-Leucine => glutamate + leucine + tryptophan  (cytosol)

6293. Metabolism (Formation/Degradation) of TrpGluPro (reversible)
   glutamate + proline + tryptophan => 2 H2O + Tryptophanyl-Glutamyl-Proline  (cytosol)

6294. Metabolism (Formation/Degradation) of TrpGluPro
   2 H2O + Tryptophanyl-Glutamyl-Proline => glutamate + proline + tryptophan  (cytosol)

6295. Metabolism (Formation/Degradation) of TrpGluTyr (reversible)
   glutamate + tryptophan + tyrosine => 2 H2O + Tryptophanyl-Glutamyl-Tyrosine  (cytosol)

6296. Metabolism (Formation/Degradation) of TrpGluTyr
   2 H2O + Tryptophanyl-Glutamyl-Tyrosine => glutamate + tryptophan + tyrosine  (cytosol)

6297. Metabolism (Formation/Degradation) of TrpThrGlu (reversible)
   glutamate + threonine + tryptophan => 2 H2O + Tryptophanyl-Threonyl-Glutamate  (cytosol)

6298. Metabolism (Formation/Degradation) of TrpThrGlu
   2 H2O + Tryptophanyl-Threonyl-Glutamate => glutamate + threonine + tryptophan  (cytosol)

6299. Metabolism (Formation/Degradation) of TyrGlu (reversible)
   glutamate + tyrosine => H2O + Tyrosyl-Glutamate  (cytosol)

6300. Metabolism (Formation/Degradation) of TyrGlu
   H2O + Tyrosyl-Glutamate => glutamate + tyrosine  (cytosol)

6301. Formation of Vanilpyruvic Acid from Vanilalanine (reversible), EC 2.6.1.2
   glutamate + Vanilpyruvic Acid => 3-O-methyldopa + AKG  (cytosol)
   Genes: GPT2

6302. Formation of Vanilpyruvic Acid from Vanilalanine, EC 2.6.1.2
   3-O-methyldopa + AKG => glutamate + Vanilpyruvic Acid  (cytosol)
   Genes: GPT2

6303. Formation of Vanilpyruvic Acid from Vanilalanine (reversible), EC 2.6.1.2
   glutamate + Vanilpyruvic Acid => 3-O-methyldopa + AKG  (cytosol)
   Genes: GPT

6304. Formation of Vanilpyruvic Acid from Vanilalanine, EC 2.6.1.2
   3-O-methyldopa + AKG => glutamate + Vanilpyruvic Acid  (cytosol)
   Genes: GPT

6305. Formation of Vanil-Lactate
   H+ + NADH + Vanilpyruvic Acid => NAD+ + Vanil-Lactate  (cytosol)

6306. Formation of Vanil-Lactate (reversible)
   NAD+ + Vanil-Lactate => H+ + NADH + Vanilpyruvic Acid  (cytosol)

6307. L-Proline,2-oxoglutarate:oxygen oxidoreductase (4-hydroxylating), EC 1.14.11.2
   AKG + O2 + proline => CO2 + succinate + trans-4-hydroxy-L-proline  (cytosol)
   Genes: P4HA2

6308. Activation of Succinate
   ATP + CoA + succinate => AMP + PPi + succinyl-CoA  (cytosol)

6309. trans-4-Hydroxy-L-proline:NAD+ 5-oxidoreductase, EC 1.5.1.2
   NAD+ + trans-4-hydroxy-L-proline => 2 H+ + L-1-pyrroline-3-hydroxy-5-carboxylate + NADH  (cytosol)
   Genes: PYCR3

6310. trans-4-Hydroxy-L-proline:NAD+ 5-oxidoreductase, EC 1.5.1.2
   NAD+ + trans-4-hydroxy-L-proline => 2 H+ + L-1-pyrroline-3-hydroxy-5-carboxylate + NADH  (cytosol)
   Genes: PYCR2

6311. trans-4-Hydroxy-L-proline:NAD+ 5-oxidoreductase, EC 1.5.1.2
   NAD+ + trans-4-hydroxy-L-proline => 2 H+ + L-1-pyrroline-3-hydroxy-5-carboxylate + NADH  (cytosol)
   Genes: PYCR1

6312. trans-4-Hydroxy-L-proline:NADP+ 5-oxidoreductase, EC 1.5.1.2
   NADP+ + trans-4-hydroxy-L-proline => 2 H+ + L-1-pyrroline-3-hydroxy-5-carboxylate + NADPH  (cytosol)
   Genes: PYCR3

6313. trans-4-Hydroxy-L-proline:NADP+ 5-oxidoreductase, EC 1.5.1.2
   NADP+ + trans-4-hydroxy-L-proline => 2 H+ + L-1-pyrroline-3-hydroxy-5-carboxylate + NADPH  (cytosol)
   Genes: PYCR2

6314. trans-4-Hydroxy-L-proline:NADP+ 5-oxidoreductase, EC 1.5.1.2
   NADP+ + trans-4-hydroxy-L-proline => 2 H+ + L-1-pyrroline-3-hydroxy-5-carboxylate + NADPH  (cytosol)
   Genes: PYCR1